Pentose and glucuronate interconversions in Brucella abortus A13334
Subsystem of Path2Models BMID000000141673, a genome-scale metabolic model of Brucella abortus A13334. It holds 11 reactions and 12 genes.
The model assigns no subsystems; reactions are grouped by the KEGG pathway of their KEGG reaction, so a group may be only a fragment of its pathway. Arrows are two-way because the pipeline did not curate directions.

1. D-Ribulose-5-phosphate 3-epimerase (MNXR4653_i), EC 5.1.3.1
   D-xylulose 5-phosphate(2-) ⇌ D-ribulose 5-phosphate(2-)  (intracellular)
   Genes: BAA13334_I02609
   KEGG R01529

2. ATP:D-xylulose 5-phosphotransferase (MNXR35620_i), EC 2.7.1.17
   H(+) + D-xylulose 5-phosphate(2-) + ADP ⇌ ATP + D-Xylulose  (intracellular)
   Genes: BAA13334_I03073
   KEGG R01639

3. D-xylose aldose-ketose-isomerase (MNXR32596_i), EC 5.3.1.5
   D-xylose ⇌ D-Xylulose  (intracellular)
   Genes: BAA13334_I03075
   KEGG R01432

4. UTP:alpha-D-glucose-1-phosphate uridylyltransferase (MNXR37123_i), EC 2.7.7.9
   H(+) + diphosphate(3-) + UDP-D-glucose(2-) ⇌ H(+) + UTP (3-) + alpha-D-glucose 1-phosphate(2-)  (intracellular)
   Genes: BAA13334_II00321
   KEGG R00289

5. D-glucuronate aldose-ketose-isomerase (MNXR2849_i), EC 5.3.1.12
   D-glucopyranuronate ⇌ D-fructuronate  (intracellular)
   Genes: BAA13334_II00902 or BAA13334_II00903
   KEGG R01482

6. D-Mannonate:NAD+ 5-oxidoreductase (MNXR3421_i), EC 1.1.1.57
   H(+) + NADH(2-) + D-fructuronate ⇌ D-mannonate + NAD(+)  (intracellular)
   Genes: BAA13334_II00904
   KEGG R02454

7. D-mannonate hydro-lyase (MNXR3617_i), EC 4.2.1.8
   H2O + 2-dehydro-3-deoxy-D-gluconate ⇌ D-mannonate  (intracellular)
   Genes: BAA13334_II00900
   KEGG R05606

8. Ribitol:NAD+ 2-oxidoreductase (MNXR35655_i), EC 1.1.1.56
   H(+) + NADH(2-) + D-Ribulose ⇌ D-ribitol + NAD(+)  (intracellular)
   Genes: BAA13334_II01668
   KEGG R01895

9. UDP-glucose:NAD+ 6-oxidoreductase (MNXR24865_i), EC 1.1.1.22
   H2O + UDP-D-glucose(2-) + 2 NAD(+) ⇌ 3 H(+) + 2 NADH(2-) + UDP-alpha-D-glucuronate(3-)  (intracellular)
   Genes: BAA13334_II01312
   KEGG R00286

10. D-Galacturonate aldose-ketose-isomerase (MNXR55612_i), EC 5.3.1.12
   D-Tagaturonate ⇌ alpha-D-galacturonate  (intracellular)
   Genes: BAA13334_II00902 or BAA13334_II00903
   KEGG R01983

11. 2,5-dioxopentanoate:NADP+ 5-oxidoreductase (MNXR5727_i), EC 1.2.1.-, 1.2.1.26, 1.2.1.3
   H2O + NADP(+) + 2,5-dioxopentanoate ⇌ 2 H(+) + 2-oxoglutarate + NADPH  (intracellular)
   Genes: BAA13334_I00128 or BAA13334_II00752
   KEGG R00264